One subsystem of bin2_IDBA_re-assembly_contigs.fa_assembly.RAST.mdl (vicru93/Community-scale-metabolic-modelling-in-AD), a genome-scale metabolic model of an organism or community that the file does not name: 6 reactions and 5 genes.
The model file names no subsystems; reactions are grouped by the subsystem or pathway that their identifiers have in BiGG, VMH, KEGG or MetaCyc, so a group may be only a fragment of its pathway.

- K+ [extracellular space] <-> K+ [cytosol]. Potassium uptake (EC 1.A.1.-.-), encoded by bin2_IDBA_re-assembly_contigs.fa_assembly.RAST.CDS.1511.
- Fe2+ [cytosol] <-> Fe2+ [extracellular space]. iron (II) transport via diffusion (extracellular to periplasm), encoded by bin2_IDBA_re-assembly_contigs.fa_assembly.RAST.CDS.2148 and bin2_IDBA_re-assembly_contigs.fa_assembly.RAST.CDS.598_mRNA and bin2_IDBA_re-assembly_contigs.fa_assembly.RAST.CDS.598 and bin2_IDBA_re-assembly_contigs.fa_assembly.RAST.CDS.2148_mRNA.
- O2 [extracellular space] -> O2 [cytosol]. O2 transport via diffusion, no gene assigned.
- CO2 [extracellular space] <-> CO2 [cytosol]. CO2 transporter via diffusion, no gene assigned.
- Acetaldehyde [cytosol] <-> Acetaldehyde [extracellular space]. acetaldehyde transport via diffusion (extracellular to periplasm), no gene assigned.
- H2S2O3 [cytosol] <-> H2S2O3 [extracellular space]. thiosulfate transport via diffusion (extracellular to periplasm), no gene assigned.

Subsystem: Transport, Outer Membrane Porin